One subsystem of Nocardia farcinica IFM 10152 SEED model (ModelSEED/ProjectNotebooks), a genome-scale metabolic model of Nocardia farcinica IFM 10152: 8 reactions and 10 genes.

reaction | equation | compartment | EC | gene rule | PMID
GTP 7,8-8,9-dihydrolase (pyrophosphate-forming) | 3 H2O + GTP -> PPi + Formate + H+ + 2,5-Diamino-6-(5'-phosphoribosylamino)-4-pyrimidineone | cytosol | 3.5.4.25 | (peg.2853) or (peg.3513) | -
2,5-Diamino-6-hydroxy-4-(5-phosphoribosylamino)-pyrimidine | H2O + H+ + 2,5-Diamino-6-(5'-phosphoribosylamino)-4-pyrimidineone -> NH3 + 5-Amino-6--5-phosphoribosylaminouracil | cytosol | 3.5.4.26 | (peg.161) or (peg.3237 and peg.3238) | -
5-amino-6-(5-phosphoribitylamino)uracil:NADP+ 1'-oxidoreductase | NADP + 5-Amino-6--5-phosphoribitylaminouracil <-> NADPH + H+ + 5-Amino-6--5-phosphoribosylaminouracil | cytosol | 1.1.1.193 | (peg.161) or (peg.3237) or (peg.3635) | -
3,4-Dihydroxy-2-butanone 4-phosphate synthase | D-Ribulose5-phosphate -> Formate + H+ + 3-4-dihydroxy-2-butanone4-phosphate | cytosol | 4.1.99.12 | (peg.2853) or (peg.3513) | -
6,7-Dimethyl-8-(1-D-ribityl)lumazine:6,7-dimethyl-8-(1-D-ribityl) | 4--1-D-Ribitylamino-5-aminouracil + 3-4-dihydroxy-2-butanone4-phosphate <-> 2 H2O + Phosphate + H+ + 6-7-Dimethyl-8--1-D-ribityllumazine | cytosol | 2.5.1.9 | (peg.1682) or (peg.3512) | -
6,7-Dimethyl-8-(1-D-ribityl)lumazine:6,7-dimethyl-8-(1-D-ribityl) | 2 6-7-Dimethyl-8--1-D-ribityllumazine -> Riboflavin + 4--1-D-Ribitylamino-5-aminouracil | cytosol | 2.5.1.9 | peg.3514 | -
ATP:riboflavin 5'-phosphotransferase | ATP + Riboflavin <-> ADP + FMN | cytosol | 2.7.1.26 | peg.3785 | -
ATP:FMN adenylyltransferase | ATP + FMN -> PPi + FAD | cytosol | 2.7.7.2 | peg.3785 | -

Subsystem: Riboflavin, FMN and FAD metabolism